One subsystem of Path2Models BMID000000142728, a genome-scale metabolic model of Mycobacterium chubuense (strain NBB4): 2 reactions and 1 gene.
The model assigns no subsystems; reactions are grouped by the KEGG pathway of their KEGG reaction, so a group may be only a fragment of its pathway. Arrows are two-way because the pipeline did not curate directions.

1. 3alpha,7alpha-dihydroxy-5beta-cholestanoyl-CoA 25-epimerase, EC 5.1.99.4
   (25R)-3alpha,7alpha-dihydroxy-5beta-cholestan-26-oyl-CoA(4-) <=> (25S)-3α,7α-dihydroxy-5β-cholestanoyl-CoA  (intracellular)
   Genes: Mycch_3989
   KEGG R08739

2. 3alpha,7alpha,12alpha-trihydroxy-5beta-cholestan-26-oyl-CoA 25-epimerase, EC 5.1.99.4
   (25R)-3alpha,7alpha,12alpha-trihydroxy-5beta-cholestan-26-oyl-CoA(4-) <=> (25S)-3α,7α,12α-trihydroxy-5β-cholestanoyl-CoA  (intracellular)
   Genes: Mycch_3989
   KEGG R08734

Subsystem: Primary bile acid biosynthesis